Inositol phosphate metabolism in Bacteroides faecis
Subsystem of 674529.279 (emmamglass/ProbioticsAndWomensHealth), a genome-scale metabolic model of Bacteroides faecis. It holds 7 reactions and 16 genes.
The model file names no subsystems; reactions are grouped by the subsystem or pathway that their identifiers have in BiGG, VMH, KEGG or MetaCyc, so a group may be only a fragment of its pathway.
Identifiers like gim:F1728_28710 are KEGG genes, often of other species, which seem to stand in for this genome's matching genes.

1. D-Chiro-Inositol:Nad+ Oxidoreductase (rxn16798_c), EC 1.1.1.18, 1.1.1.369
   (+)-chiro-inositol + NAD <=> (2R,3R,4S,5S,6R)-2,3,4,5,6-pentahydroxycyclohexanone + NADH + H+  (cytosol)
   Genes: gim:F1728_28710 or pof:GS400_06450 or saci:Sinac_5086 or gim:F1728_21700 or add:HUW48_04435 or sus:Acid_4014 or plh:VT85_08435 or abae:CL176_02685 or pbt:ING2E5B_2152

2. scyllo-inositol:NADP+ oxidoreductase (rxn16801_c), EC 1.1.1.-, 1.1.1.371
   scyllo-Inositol + NADP <=> NADPH + H+ + 2-Inosose  (cytosol)
   Genes: lby:Lbys_1027 or sks:FCN78_13420

3. Scyllo-Inositol:Nad+ Oxidoreductase (rxn16800_c), EC 1.1.1.-, 1.1.1.370
   scyllo-Inositol + NAD <=> NADH + H+ + 2-Inosose  (cytosol)
   Genes: bao:BAMF_1169 or psac:PSM36_1243

4. 2,4,6/3,5-Pentahydroxycyclohexanone hydro-lyase (rxn02007_c), EC 4.2.1.44
   2-Inosose => DKDI + H2O  (cytosol)
   Genes: add:HUW48_22575

5. Inositol-1,3,4,5-Tetrakisphosphate 3-Phosphatase (rxn17854_c), EC 3.1.3.62
   Inositol 1,3,4,5-tetrakisphosphate + H2O <=> Ins(1,4,5)P3 + Phosphate  (cytosol)
   Genes: fmo:C4N19_07540

6. 1D-myo-Inositol 1-phosphate phosphohydrolase (rxn30897_c), EC 3.1.3.25
   Inositol 1-phosphate + H2O => Phosphate + L-Inositol  (cytosol)
   Genes: bth:BT_2801

7. 1D-myo-Inositol 4-phosphate phosphohydrolase (rxn28169_c), EC 3.1.3.25
   Inositol 4-phosphate + H2O => Phosphate + L-Inositol  (cytosol)
   Genes: bth:BT_2801